De Novo Triacylglycerol Biosynthesis TG(22:0/14:0/i-14:0) (SMP0036071, PW036973)

Organism: Homo sapiens
Category: Metabolite Pathway / Metabolic

Description
A triglyceride (TG, triacylglycerol, TAG, or triacylglyceride) is an ester derived from glycerol and three fatty acids. Triglycerides are the main constituents of body fat in humans and other animals, as well as vegetable fat. They are also present in the blood to enable the bidirectional transference of adipose fat and blood glucose from the liver, and are a major component of human skin oils. (Wikipedia) De novo biosynthesis of triglycerides is also known as the phosphatidic acid pathway, and it is mainly associated with the liver and adipose tissue. All membrane-localized enzymes are coloured dark green in the image. First, dihydroxyacetone phosphate (or glycerone phosphate) from glycolysis is used by the cytosolic enzyme glycerol-3-phosphate dehydrogenase [NAD(+)] to synthesize sn-glycerol 3-phosphate. Second, the mitochondrial outer membrane enzyme glycerol-3-phosphate acyltransferase esterifies an acyl-group to the sn-1 position of sn-glycerol 3-phosphate to form 1-acyl-sn-glycerol 3-phosphate (lysophosphatidic acid or LPA). The next three steps are localized to the endoplasmic reticulum membrane. The enzyme 1-acyl-sn-glycerol-3-phosphate acyltransferase converts LPA into phosphatidic acid (1,2-diacyl-sn-glycerol 3-phosphate) by esterifying an acyl-group to the sn-2 position of the glycerol backbone. Next, magnesium-dependent phosphatidate phosphatase catalyzes the conversion of phosphatidic acid into diacylglycerol. Last, the enzyme diacylglycerol O-acyltransferase synthesizes triacylglycerol from diacylglycerol and a fatty acyl-CoA.

Proteins
Glycerol-3-phosphate acyltransferase 1, mitochondrial (GPAM, Q9HCL2); Glycerol-3-phosphate dehydrogenase [NAD(+)], cytoplasmic (GPD1, P21695); 1-acyl-sn-glycerol-3-phosphate acyltransferase alpha (AGPAT1, Q99943); Diacylglycerol O-acyltransferase 1 (DGAT1, O75907); Phosphatidate phosphatase LPIN1 (LPIN1, Q14693)

Metabolites
Coenzyme A; DG(22:0/14:0/0:0); Dihydroxyacetone phosphate; Docosanoyl-CoA; Glycerol 3-phosphate; Hydrogen Ion; Isotetradecanoyl-CoA; LPA(22:0/0:0); NAD; NADH; PA(22:0/14:0); Phosphate; TG(22:0/14:0/i-14:0); Tetradecanoyl-CoA; Water

Reactions and transport
1. NADH + Dihydroxyacetone phosphate + Hydrogen Ion => NAD + Glycerol 3-phosphate; enzyme: Glycerol-3-phosphate dehydrogenase [NAD(+)], cytoplasmic (GPD1)
2. Docosanoyl-CoA + Glycerol 3-phosphate => Coenzyme A + LPA(22:0/0:0); enzyme: Glycerol-3-phosphate acyltransferase 1, mitochondrial (GPAM)
3. Tetradecanoyl-CoA + LPA(22:0/0:0) => Coenzyme A + PA(22:0/14:0); enzyme: 1-acyl-sn-glycerol-3-phosphate acyltransferase alpha (AGPAT1)
4. Water + PA(22:0/14:0) => DG(22:0/14:0/0:0) + Phosphate; enzyme: Phosphatidate phosphatase LPIN1 (LPIN1)
5. Isotetradecanoyl-CoA + DG(22:0/14:0/0:0) => TG(22:0/14:0/i-14:0) + Coenzyme A; enzyme: Diacylglycerol O-acyltransferase 1 (DGAT1)

Linked pathways
Glycolysis via Dihydroxyacetone phosphate

References
PMID 18238778, PMID 21873652, PMID 16214399, PMID 8944226, PMID 24549054, PMID 7772607, PMID 14702039, PMID 17974005